# Metabolic pathways - Staphylococcus aureus subsp. aureus USA300_TCH1516 (CA-MRSA) (part 5 of 6)
KEGG pathway sax01100
Organism: Staphylococcus aureus subsp. aureus USA300_TCH1516 (CA-MRSA) (Prokaryotes > Bacteria > Bacilli > Staphylococcus)
Derived from the reference map by orthology, which does not show that the pathway is active here.

Further reactions:
  D-Phenylalanine <=> Phenylpyruvate. D-Phenylalanine + 2-Oxoglutarate <=> Phenylpyruvate + D-Glutamate (R01582, EC 2.6.1.21). Catalysed by D-alanine transaminase: daaA.
  Itaconate <=> Itaconyl-CoA. ATP + Itaconate + CoA <=> ADP + Orthophosphate + Itaconyl-CoA (R02404, EC 6.2.1.5). Catalysed by succinyl-CoA synthetase alpha subunit: sucD; succinyl-CoA synthetase beta subunit: sucC.
  D-Ribulose 5-phosphate <=> D-Ribitol 5-phosphate. D-Ribitol 5-phosphate + NADP+ <=> D-Ribulose 5-phosphate + NADPH + H+ (R01525, EC 1.1.1.405). Catalysed by ribitol-5-phosphate 2-dehydrogenase (NADP+): USA300HOU_0263, USA300HOU_0267.
  D-Ribulose 5-phosphate <=> D-Ribulose. ATP + D-Ribulose <=> ADP + D-Ribulose 5-phosphate (R01526, EC 2.7.1.16). Catalysed by L-ribulokinase: araB (USA300HOU_0545).
  GTP <=> Guanosine 3'-diphosphate 5'-triphosphate. ATP + GTP <=> AMP + Guanosine 3'-diphosphate 5'-triphosphate (R00429, EC 2.7.6.5). Catalysed by GTP diphosphokinase / guanosine-3',5'-bis(diphosphate) 3'-diphosphatase: relA2 (USA300HOU_1632); GTP pyrophosphokinase: relA1 (USA300HOU_0963), USA300HOU_2496.
  Guanosine 3',5'-bis(diphosphate) <=> GDP. Guanosine 3',5'-bis(diphosphate) + H2O <=> GDP + Diphosphate (R00336, EC 3.1.7.2). Catalysed by GTP diphosphokinase / guanosine-3',5'-bis(diphosphate) 3'-diphosphatase: relA2.
  GDP <=> GTP. GTP + Pyruvate <=> GDP + Phosphoenolpyruvate (R00430, EC 2.7.1.40). Catalysed by pyruvate kinase: pykA.
  Guanine <=> GMP. GMP + Diphosphate <=> Guanine + 5-Phospho-alpha-D-ribose 1-diphosphate (R01229, EC 2.4.2.22, 2.4.2.8). Catalysed by hypoxanthine phosphoribosyltransferase: hpt (USA300HOU_0504); xanthine phosphoribosyltransferase: xprT (USA300HOU_0411).
  Xanthine <=> Xanthosine 5'-phosphate. Xanthosine 5'-phosphate + Diphosphate <=> Xanthine + 5-Phospho-alpha-D-ribose 1-diphosphate (R02142, EC 2.4.2.22, 2.4.2.8). Catalysed by hypoxanthine phosphoribosyltransferase: hpt; xanthine phosphoribosyltransferase: xprT.
  Xanthosine <=> Xanthine. Xanthosine + Orthophosphate <=> Xanthine + alpha-D-Ribose 1-phosphate (R02297, EC 2.4.2.1). Catalysed by purine-nucleoside phosphorylase: deoD1, deoD2.
  dGTP <=> dGMP. dGTP + H2O <=> dGMP + Diphosphate (R01855, EC 3.6.1.-). Catalysed by XTP/dITP diphosphohydrolase: USA300HOU_1087.
  Deoxyguanosine <=> dGMP. ATP + Deoxyguanosine <=> ADP + dGMP (R01967, EC 2.7.1.113). Catalysed by deoxyguanosine kinase: USA300HOU_0551.
  Deoxyguanosine <=> Guanine. Deoxyguanosine + Orthophosphate <=> Guanine + 2-Deoxy-D-ribose 1-phosphate (R01969, EC 2.4.2.1). Catalysed by purine-nucleoside phosphorylase: deoD1, deoD2.
  GTP <=> dGTP. GTP + Formate <=> dGTP + CO2 + H2O (R11633, EC 1.1.98.6). Catalysed by ribonucleoside-triphosphate reductase (formate): nrdD (USA300HOU_2614).
  Dihydrofolate <=> Folate. Dihydrofolate + NAD+ <=> Folate + NADH + H+ (R02235, EC 1.5.1.3). Catalysed by dihydrofolate reductase: dfrB.
  Folate <=> Tetrahydrofolate. Tetrahydrofolate + 2 NAD+ <=> Folate + 2 NADH + 2 H+ (R00937, EC 1.5.1.3). Catalysed by dihydrofolate reductase: dfrB.
  Folinic acid <=> 5,10-Methenyltetrahydrofolate. ATP + Folinic acid + H+ <=> ADP + Orthophosphate + 5,10-Methenyltetrahydrofolate (R02301, EC 6.3.3.2). Catalysed by 5-formyltetrahydrofolate cyclo-ligase: USA300HOU_1552.
  Tetrahydrofolate <=> 10-Formyltetrahydrofolate. L-Methionyl-tRNA + 10-Formyltetrahydrofolate <=> Tetrahydrofolate + N-Formylmethionyl-tRNA (R03940, EC 2.1.2.9). Catalysed by methionyl-tRNA formyltransferase: fmt2 (USA300HOU_1153).
  Folate <=> Tetrahydrofolate. Tetrahydrofolate + 2 NADP+ <=> Folate + 2 NADPH + 2 H+ (R00940, EC 1.5.1.3). Catalysed by dihydrofolate reductase: dfrB.
  Dihydrofolate <=> Folate. Dihydrofolate + NADP+ <=> Folate + NADPH + H+ (R02236, EC 1.5.1.3). Catalysed by dihydrofolate reductase: dfrB.
  P1,P4-Bis(5'-adenosyl)tetraphosphate <=> ADP. P1,P4-Bis(5'-adenosyl)tetraphosphate + H2O <=> 2 ADP (R00125, EC 3.6.1.41). Catalysed by bis(5'-nucleosyl)-tetraphosphatase (symmetrical): USA300HOU_1594.
  Adenosine <=> Adenine. Adenosine + Orthophosphate <=> Adenine + alpha-D-Ribose 1-phosphate (R01561, EC 2.4.2.1). Catalysed by purine-nucleoside phosphorylase: deoD1, deoD2.
  AMP <=> Adenine. AMP + Diphosphate <=> Adenine + 5-Phospho-alpha-D-ribose 1-diphosphate (R00190, EC 2.4.2.7). Catalysed by adenine phosphoribosyltransferase: apt (USA300HOU_1633).
  dATP <=> dADP. dATP + Pyruvate <=> dADP + Phosphoenolpyruvate (R01138, EC 2.7.1.40). Catalysed by pyruvate kinase: pykA.
  dADP <=> dAMP. ATP + dAMP <=> ADP + dADP (R01547, EC 2.7.4.3). Catalysed by adenylate kinase: adk.
  Deoxyadenosine <=> Adenine. Deoxyadenosine + Orthophosphate <=> Adenine + 2-Deoxy-D-ribose 1-phosphate (R02557, EC 2.4.2.1). Catalysed by purine-nucleoside phosphorylase: deoD1, deoD2.
  dAMP <=> Deoxyadenosine. ATP + Deoxyadenosine <=> ADP + dAMP (R02089, EC 2.7.1.76). Catalysed by deoxyadenosine/deoxycytidine kinase: USA300HOU_0550.
  ATP <=> dATP. ATP + Formate <=> dATP + CO2 + H2O (R11634, EC 1.1.98.6). Catalysed by ribonucleoside-triphosphate reductase (formate): nrdD.
  Methanesulfonic acid <=> Sulfite. Methanesulfonic acid + Reduced FMN + Oxygen <=> FMN + Sulfite + H2O + Formaldehyde (R10206, EC 1.14.14.34, 1.14.14.5). Catalysed by FMN reductase: USA300HOU_0360.
  L-Methionine <=> L-Methionine S-oxide. L-Methionine + Thioredoxin disulfide + H2O <=> L-Methionine S-oxide + Thioredoxin (R02025, EC 1.8.4.14). Catalysed by L-methionine (R)-S-oxide reductase: USA300HOU_1706.
  1-(5'-Phosphoribosyl)-5-amino-4-imidazolecarboxamide <=> 5-Amino-4-imidazolecarboxyamide. 1-(5'-Phosphoribosyl)-5-amino-4-imidazolecarboxamide + Diphosphate <=> 5-Amino-4-imidazolecarboxyamide + 5-Phospho-alpha-D-ribose 1-diphosphate (R04378, EC 2.4.2.7). Catalysed by adenine phosphoribosyltransferase: apt.
  Hypoxanthine <=> Deoxyinosine. Deoxyinosine + Orthophosphate <=> Hypoxanthine + 2-Deoxy-D-ribose 1-phosphate (R02748, EC 2.4.2.1). Catalysed by purine-nucleoside phosphorylase: deoD1, deoD2.
  IMP <=> Hypoxanthine. IMP + Diphosphate <=> Hypoxanthine + 5-Phospho-alpha-D-ribose 1-diphosphate (R01132, EC 2.4.2.8). Catalysed by hypoxanthine phosphoribosyltransferase: hpt.
  Dimethylallyl diphosphate <=> tRNA containing 6-isopentenyladenosine. Dimethylallyl diphosphate + tRNA adenine <=> Diphosphate + tRNA containing 6-isopentenyladenosine (R01122, EC 2.5.1.75). Catalysed by tRNA dimethylallyltransferase: USA300HOU_1234.
  3-Methyl-2-oxobutanoic acid <=> [Dihydrolipoyllysine-residue (2-methylpropanoyl)transferase] S-(2-methylpropanoyl)dihydrolipoyllysine. 3-Methyl-2-oxobutanoic acid + Enzyme N6-(lipoyl)lysine <=> [Dihydrolipoyllysine-residue (2-methylpropanoyl)transferase] S-(2-methylpropanoyl)dihydrolipoyllysine + CO2 (R01701, EC 1.2.4.4). Catalysed by 2-oxoisovalerate dehydrogenase E1 component subunit alpha: odpA; 2-oxoisovalerate dehydrogenase E1 component subunit beta: USA300HOU_1518.
  2-Oxobutanoate <=> Propanoyl-CoA. 2-Oxobutanoate + CoA <=> Propanoyl-CoA + Formate (R06987, EC 2.3.1.54). Catalysed by formate C-acetyltransferase: pfl.
  2-Oxobutanoate <=> 2-(alpha-Hydroxypropyl)thiamine diphosphate. 2-Oxobutanoate + Thiamin diphosphate <=> 2-(alpha-Hydroxypropyl)thiamine diphosphate + CO2 (R10996, EC 1.2.4.4). Catalysed by 2-oxoisovalerate dehydrogenase E1 component subunit alpha: odpA; 2-oxoisovalerate dehydrogenase E1 component subunit beta: USA300HOU_1518.
  2-(alpha-Hydroxypropyl)thiamine diphosphate <=> Enzyme N6-(S-propyldihydrolipoyl)lysine. 2-(alpha-Hydroxypropyl)thiamine diphosphate + Enzyme N6-(lipoyl)lysine <=> Enzyme N6-(S-propyldihydrolipoyl)lysine + Thiamin diphosphate (R10997, EC 1.2.4.4). Catalysed by 2-oxoisovalerate dehydrogenase E1 component subunit alpha: odpA; 2-oxoisovalerate dehydrogenase E1 component subunit beta: USA300HOU_1518.
  (S)-3-Methyl-2-oxopentanoic acid <=> [Dihydrolipoyllysine-residue (2-methylpropanoyl)transferase] S-(2-methylbutanoyl)dihydrolipoyllysine. (S)-3-Methyl-2-oxopentanoic acid + Enzyme N6-(lipoyl)lysine <=> [Dihydrolipoyllysine-residue (2-methylpropanoyl)transferase] S-(2-methylbutanoyl)dihydrolipoyllysine + CO2 (R04225, EC 1.2.4.4). Catalysed by 2-oxoisovalerate dehydrogenase E1 component subunit alpha: odpA; 2-oxoisovalerate dehydrogenase E1 component subunit beta: USA300HOU_1518.
  (S)-2-Methylbutanoyl-CoA <=> [Dihydrolipoyllysine-residue (2-methylpropanoyl)transferase] S-(2-methylbutanoyl)dihydrolipoyllysine. (S)-2-Methylbutanoyl-CoA + Enzyme N6-(dihydrolipoyl)lysine <=> CoA + [Dihydrolipoyllysine-residue (2-methylpropanoyl)transferase] S-(2-methylbutanoyl)dihydrolipoyllysine (R03174, EC 2.3.1.168). Catalysed by 2-oxoisovalerate dehydrogenase E2 component (dihydrolipoyl transacylase): bmfBB.
  D-Fructose <=> D-Fructose 6-phosphate. ATP + D-Fructose <=> ADP + D-Fructose 6-phosphate (R00760, EC 2.7.1.4). Catalysed by fructokinase: frk (USA300HOU_2037).
  D-Fructose 1-phosphate <=> Glycerone phosphate. D-Fructose 1-phosphate <=> Glycerone phosphate + D-Glyceraldehyde (R02568, EC 4.1.2.13). Catalysed by fructose-bisphosphate aldolase, class I: fdaB; fructose-bisphosphate aldolase, class II: fbaA.
  D-Fructose 1-phosphate <=> D-Fructose 1,6-bisphosphate. ATP + D-Fructose 1-phosphate <=> ADP + D-Fructose 1,6-bisphosphate (R13203, EC 2.7.1.56). Catalysed by 1-phosphofructokinase: fruK (USA300HOU_0722).
  D-Mannose <=> D-Mannose 6-phosphate. Protein N(pi)-phospho-L-histidine + D-Mannose <=> Protein histidine + D-Mannose 6-phosphate (R02630, EC 2.7.1.191). Catalysed by mannose PTS system EIIBCA component: USA300HOU_2641.
  D-Fructose <=> D-Fructose 1-phosphate. Protein N(pi)-phospho-L-histidine + D-Fructose <=> Protein histidine + D-Fructose 1-phosphate (R03232, EC 2.7.1.202). Catalysed by fructose PTS system EIIBC or EIIC component: fruA (USA300HOU_0723).
  alpha-D-Glucose <=> beta-D-Glucose (R01602, EC 5.1.3.3). Catalysed by aldose 1-epimerase: USA300HOU_2319.
  beta-D-Glucose <=> beta-D-Glucose 6-phosphate. ATP + beta-D-Glucose <=> ADP + beta-D-Glucose 6-phosphate (R01600, EC 2.7.1.2). Catalysed by glucokinase: glcK.
  alpha-D-Glucose 6-phosphate <=> alpha-D-Glucose. Protein N(pi)-phospho-L-histidine + D-Glucose <=> Protein histidine + alpha-D-Glucose 6-phosphate (R02738, EC 2.7.1.199). Catalysed by sugar PTS system EIIA component: USA300HOU_1359; maltose/glucose PTS system EIICB component: USA300HOU_0252; glucose PTS system EIICBA or EIICB component: USA300HOU_0203, ptsG (USA300HOU_2530).
  Cytidine <=> Uridine. Cytidine + H2O <=> Uridine + Ammonia (R01878, EC 3.5.4.5). Catalysed by cytidine deaminase: cdd (USA300HOU_1569).
  Uracil <=> Pseudouridine 5'-phosphate. Uracil + D-Ribose 5-phosphate <=> Pseudouridine 5'-phosphate + H2O (R01055, EC 4.2.1.70). Catalysed by pseudouridylate synthase: USA300HOU_0332.
  Cytidine <=> Cytosine. Cytidine + Orthophosphate <=> Cytosine + alpha-D-Ribose 1-phosphate (R02296, EC 2.4.2.2). Catalysed by pyrimidine-nucleoside phosphorylase: pdp.
  CMP <=> Cytidine. ATP + Cytidine <=> ADP + CMP (R00513, EC 2.7.1.48). Catalysed by uridine kinase: udk (USA300HOU_1611).
  CMP <=> Cytidine. UTP + Cytidine <=> UDP + CMP (R00516). Catalysed by uridine kinase: udk.
  CMP <=> Cytidine. GTP + Cytidine <=> GDP + CMP (R00517, EC 2.7.1.48). Catalysed by uridine kinase: udk.
  CMP <=> Cytidine. dATP + Cytidine <=> dADP + CMP (R01548). Catalysed by uridine kinase: udk.
  CMP <=> Cytidine. dGTP + Cytidine <=> dGDP + CMP (R02091). Catalysed by uridine kinase: udk.
  CMP <=> Cytidine. dCTP + Cytidine <=> dCDP + CMP (R02371). Catalysed by uridine kinase: udk.
  CMP <=> Cytidine. dUTP + Cytidine <=> dUDP + CMP (R02372). Catalysed by uridine kinase: udk.
  CDP <=> CMP. ATP + CMP <=> ADP + CDP (R00512, EC 2.7.4.25). Catalysed by CMP/dCMP kinase: cmk (USA300HOU_1415).
  dUDP <=> dUMP. ATP + dUMP <=> ADP + dUDP (R02098, EC 2.7.4.9). Catalysed by dTMP kinase: tmk.
  dUMP <=> dCMP. dCMP + H2O <=> dUMP + Ammonia (R01663, EC 3.5.4.12). Catalysed by dCMP deaminase: comEB (USA300HOU_1590).
  dUTP <=> UTP. UTP + Formate <=> dUTP + CO2 + H2O (R11635, EC 1.1.98.6). Catalysed by ribonucleoside-triphosphate reductase (formate): nrdD.
  CTP <=> dCTP. CTP + Formate <=> dCTP + CO2 + H2O (R11636, EC 1.1.98.6). Catalysed by ribonucleoside-triphosphate reductase (formate): nrdD.
  D-Lysine <=> 6-Amino-2-oxohexanoate. D-Lysine + 2-Oxo acid <=> 6-Amino-2-oxohexanoate + D-Amino acid (R02851, EC 2.6.1.21). Catalysed by D-alanine transaminase: daaA.
  L-Serine <=> Dehydroalanine. L-Serine <=> Dehydroalanine + H2O (R00590, EC 4.3.1.17). Catalysed by L-serine dehydratase: sdhA2, sdhB2.
  L-Serine <=> 5,10-Methylenetetrahydromethanopterin. L-Serine + 5,6,7,8-Tetrahydromethanopterin <=> 5,10-Methylenetetrahydromethanopterin + Glycine + H2O (R09099, EC 2.1.2.1). Catalysed by glycine hydroxymethyltransferase: glyA.
  Uroporphyrinogen I <=> Coproporphyrinogen I. Uroporphyrinogen I <=> Coproporphyrinogen I + 4 CO2 (R04972, EC 4.1.1.37). Catalysed by uroporphyrinogen decarboxylase: hemE.
  Heme <=> Heme O. Heme + H2O + trans,trans-Farnesyl diphosphate <=> Heme O + Diphosphate (R07411, EC 2.5.1.141). Catalysed by heme o synthase: ctaB (USA300HOU_1054).
  Heme O <=> Heme A. Heme O + H2O + 2 Acceptor <=> Heme A + 2 Reduced acceptor (R07412, EC 1.17.99.9). Catalysed by heme a synthase: ctaA (USA300HOU_1053).
  Hydroxyproline <=> L-1-Pyrroline-3-hydroxy-5-carboxylate. Hydroxyproline + NAD+ <=> L-1-Pyrroline-3-hydroxy-5-carboxylate + NADH + H+ (R03291, EC 1.5.1.2). Catalysed by pyrroline-5-carboxylate reductase: USA300HOU_1504.
  Hydroxyproline <=> L-1-Pyrroline-3-hydroxy-5-carboxylate. Hydroxyproline + NADP+ <=> L-1-Pyrroline-3-hydroxy-5-carboxylate + NADPH + H+ (R03293, EC 1.5.1.2). Catalysed by pyrroline-5-carboxylate reductase: USA300HOU_1504.
  alpha-D-Ribose 1-phosphate <=> D-Ribose 5-phosphate (R01057, EC 5.4.2.2, 5.4.2.7). Catalysed by phosphoglucomutase: USA300HOU_2482; phosphopentomutase: deoB1 (USA300HOU_0151).
  UMP <=> Uracil. UMP + Diphosphate <=> Uracil + 5-Phospho-alpha-D-ribose 1-diphosphate (R00966, EC 2.4.2.9). Catalysed by uracil phosphoribosyltransferase: upp (USA300HOU_2102); pyrimidine operon attenuation protein / uracil phosphoribosyltransferase: pyrR (USA300HOU_1136).
  UMP <=> Uridine. UTP + Uridine <=> UDP + UMP (R00967). Catalysed by uridine kinase: udk.
  UMP <=> Uridine. GTP + Uridine <=> GDP + UMP (R00968, EC 2.7.1.48). Catalysed by uridine kinase: udk.
  UMP <=> Uridine. ITP + Uridine <=> IDP + UMP (R00970). Catalysed by uridine kinase: udk.
  UMP <=> Uridine. dGTP + Uridine <=> dGDP + UMP (R01880). Catalysed by uridine kinase: udk.
  UMP <=> Uridine. dTTP + Uridine <=> dTDP + UMP (R02097). Catalysed by uridine kinase: udk.
  UMP <=> Uridine. dCTP + Uridine <=> dCDP + UMP (R02327). Catalysed by uridine kinase: udk.
  UMP <=> Uridine. dUTP + Uridine <=> dUDP + UMP (R02332). Catalysed by uridine kinase: udk.
  Thiamin diphosphate <=> Thiamin monophosphate. Thiamin diphosphate + H2O <=> Thiamin monophosphate + Orthophosphate (R00615, EC 3.6.1.-). Catalysed by ribosome biogenesis GTPase / thiamine phosphate phosphatase: engC.
  Thiamin diphosphate <=> Thiamin triphosphate. Thiamin diphosphate + ADP <=> Thiamin triphosphate + AMP (R11319, EC 2.7.4.3). Catalysed by adenylate kinase: adk.
  1-Phosphatidyl-D-myo-inositol <=> Inositol 1-phosphate. 1-Phosphatidyl-D-myo-inositol + H2O <=> Inositol 1-phosphate + 1,2-Diacyl-sn-glycerol (R03332, EC 4.6.1.13). Catalysed by 1-phosphatidylinositol phosphodiesterase: plc (USA300HOU_0108).
  Inositol 1-phosphate <=> myo-Inositol. Inositol 1-phosphate + H2O <=> myo-Inositol + Orthophosphate (R01185, EC 3.1.3.25). Catalysed by myo-inositol-1(or 4)-monophosphatase: suhB.
  Links Menaquinol and Menaquinone. 2 Menaquinol + Oxygen + n H+ <=> 2 Menaquinone + 2 H2O + n H+ (R09492, EC 7.1.1.5). Catalysed by cytochrome aa3-600 menaquinol oxidase subunit II: qoxA (USA300HOU_1005); cytochrome aa3-600 menaquinol oxidase subunit I: qoxB (USA300HOU_1004); cytochrome aa3-600 menaquinol oxidase subunit III: qoxC (USA300HOU_1003); cytochrome aa3-600 menaquinol oxidase subunit IV: qoxD (USA300HOU_1002).
  2-Polyprenyl-6-methoxy-1,4-benzoquinone <=> 2-Polyprenyl-3-methyl-6-methoxy-1,4-benzoquinone. 2-Polyprenyl-6-methoxy-1,4-benzoquinone + S-Adenosyl-L-methionine <=> 2-Polyprenyl-3-methyl-6-methoxy-1,4-benzoquinone + S-Adenosyl-L-homocysteine (R08774). Catalysed by demethylmenaquinone methyltransferase / 2-methoxy-6-polyprenyl-1,4-benzoquinol methylase: USA300HOU_1408.
  Links Ubiquinol and Ubiquinone. 2 Ubiquinol + Oxygen + 4 H+ <=> 2 Ubiquinone + 2 H2O + 4 H+ (R11325, EC 7.1.1.7). Catalysed by cytochrome bd ubiquinol oxidase subunit I: cydA (USA300HOU_1028); cytochrome bd ubiquinol oxidase subunit II: cydB (USA300HOU_1029).
  UDP-N-acetylmuramoyl-L-alanyl-gamma-D-glutamyl-meso-2,6-diaminopimelate <=> UDP-N-acetylmuramoyl-L-alanyl-D-glutamyl-6-carboxy-L-lysyl-D-alanyl-D-alanine. ATP + UDP-N-acetylmuramoyl-L-alanyl-gamma-D-glutamyl-meso-2,6-diaminopimelate + D-Alanyl-D-alanine <=> ADP + Orthophosphate + UDP-N-acetylmuramoyl-L-alanyl-D-glutamyl-6-carboxy-L-lysyl-D-alanyl-D-alanine (R04617, EC 6.3.2.10). Catalysed by UDP-N-acetylmuramoyl-tripeptide--D-alanyl-D-alanine ligase: murF (USA300HOU_2077).
  UDP-N-acetylmuramoyl-L-alanyl-D-glutamyl-6-carboxy-L-lysyl-D-alanyl-D-alanine <=> Undecaprenyl-diphospho-N-acetylmuramoyl-L-alanyl-D-glutamyl-meso-2,6-diaminopimeloyl-D-alanyl-D-alanine. UDP-N-acetylmuramoyl-L-alanyl-D-glutamyl-6-carboxy-L-lysyl-D-alanyl-D-alanine + di-trans,poly-cis-Undecaprenyl phosphate <=> UMP + Undecaprenyl-diphospho-N-acetylmuramoyl-L-alanyl-D-glutamyl-meso-2,6-diaminopimeloyl-D-alanyl-D-alanine (R05630, EC 2.7.8.13). Catalysed by phospho-N-acetylmuramoyl-pentapeptide-transferase: mraY (USA300HOU_1122).
  Undecaprenyl-diphospho-N-acetylmuramoyl-L-alanyl-D-glutamyl-meso-2,6-diaminopimeloyl-D-alanyl-D-alanine <=> Undecaprenyl-diphospho-N-acetylmuramoyl-(N-acetylglucosamine)-L-alanyl-D-glutamyl-meso-2,6-diaminopimeloyl-D-alanyl-D-alanine. Undecaprenyl-diphospho-N-acetylmuramoyl-L-alanyl-D-glutamyl-meso-2,6-diaminopimeloyl-D-alanyl-D-alanine + UDP-N-acetyl-alpha-D-glucosamine <=> Undecaprenyl-diphospho-N-acetylmuramoyl-(N-acetylglucosamine)-L-alanyl-D-glutamyl-meso-2,6-diaminopimeloyl-D-alanyl-D-alanine + UDP (R05032, EC 2.4.1.227). Catalysed by UDP-N-acetylglucosamine--N-acetylmuramyl-(pentapeptide) pyrophosphoryl-undecaprenol N-acetylglucosamine transferase: murG (USA300HOU_1355).
  Sucrose <=> D-Glucose + D-Fructose. Sucrose + H2O <=> D-Fructose + D-Glucose (R00801, EC 3.2.1.20, 3.2.1.26). Catalysed by alpha-glucosidase: malA (USA300HOU_1509); beta-fructofuranosidase: scrB (USA300HOU_2038).
  alpha,alpha'-Trehalose 6-phosphate <=> D-Glucose. H2O + alpha,alpha'-Trehalose 6-phosphate <=> D-Glucose + D-Glucose 6-phosphate (R00837, EC 3.2.1.93). Catalysed by trehalose-6-phosphate hydrolase: amyA (USA300HOU_0475).
  D-Glucuronolactone <=> D-Glucarate. D-Glucuronolactone + NAD+ + 2 H2O <=> D-Glucarate + NADH + H+ (R02957, EC 1.2.1.3). Catalysed by aldehyde dehydrogenase (NAD+): aldH2, aldA.
  O-Succinyl-L-homoserine <=> 2-Oxobutanoate. O-Succinyl-L-homoserine + H2O <=> 2-Oxobutanoate + Succinate + Ammonia (R00999, EC 2.5.1.48). Catalysed by cystathionine gamma-synthase: USA300HOU_0380.
  O-Succinyl-L-homoserine <=> L-Homocysteine. O-Succinyl-L-homoserine + Hydrogen sulfide <=> L-Homocysteine + Succinate (R01288, EC 2.5.1.48). Catalysed by cystathionine gamma-synthase: USA300HOU_0380.
  Indole-3-acetaldehyde <=> Indole-3-acetate. Indole-3-acetaldehyde + NAD+ + H2O <=> Indole-3-acetate + NADH + H+ (R02678, EC 1.2.1.3). Catalysed by aldehyde dehydrogenase (NAD+): aldH2, aldA.
  3-Hydroxyanthranilate <=> Cinnavalininate. 2 3-Hydroxyanthranilate + 4 Oxygen <=> Cinnavalininate + 2 Superoxide + 2 Hydrogen peroxide + 2 H+ (R02670, EC 1.11.1.6). Catalysed by catalase: katA (USA300HOU_1277).
  Nicotinate D-ribonucleotide <=> Nicotinate. Nicotinate D-ribonucleotide + Diphosphate + ADP + Orthophosphate <=> Nicotinate + 5-Phospho-alpha-D-ribose 1-diphosphate + ATP + H2O + H+ (R01724, EC 6.3.4.21). Catalysed by nicotinate phosphoribosyltransferase: USA300HOU_1915.
  Nicotinate D-ribonucleoside <=> Nicotinate. Nicotinate D-ribonucleoside + Orthophosphate <=> Nicotinate + alpha-D-Ribose 1-phosphate + H+ (R02295, EC 2.4.2.1). Catalysed by purine-nucleoside phosphorylase: deoD1, deoD2.
  NAD+ <=> NADP+. ATP + NAD+ <=> ADP + NADP+ (R00104, EC 2.7.1.23). Catalysed by NAD+ kinase: ppnK (USA300HOU_0964).
  NAD+ <=> Nicotinamide. NAD+ + Histone N6-acetyl-L-lysine + H2O <=> Nicotinamide + Histone-L-lysine + O-Acetyl-ADP-ribose + H+ (R10633, EC 2.3.1.286). Catalysed by NAD-dependent protein deacetylase/lipoamidase: USA300HOU_2190.
  NAD+ <=> Nicotinamide. NAD+ + Protein N6-acetyl-L-lysine + H2O <=> Nicotinamide + Protein lysine + O-Acetyl-ADP-ribose + H+ (R10634, EC 2.3.1.286). Catalysed by NAD-dependent protein deacetylase/lipoamidase: USA300HOU_2190.
  dGDP <=> dGTP. dGTP + Pyruvate <=> dGDP + Phosphoenolpyruvate (R01858, EC 2.7.1.40). Catalysed by pyruvate kinase: pykA.
  dGDP <=> dGMP. ATP + dGMP <=> ADP + dGDP (R02090, EC 2.7.4.8). Catalysed by guanylate kinase: gmk.
  dCDP <=> dCMP. ATP + dCMP <=> ADP + dCDP (R01665, EC 2.7.4.25). Catalysed by CMP/dCMP kinase: cmk.
  Links Enzyme N6-(lipoyl)lysine + 4-Methyl-2-oxopentanoate and [Dihydrolipoyllysine-residue (2-methylpropanoyl)transferase] S-(3-methylbutanoyl)dihydrolipoyllysine. 4-Methyl-2-oxopentanoate + Enzyme N6-(lipoyl)lysine <=> [Dihydrolipoyllysine-residue (2-methylpropanoyl)transferase] S-(3-methylbutanoyl)dihydrolipoyllysine + CO2 (R01702, EC 1.2.4.4). Catalysed by 2-oxoisovalerate dehydrogenase E1 component subunit alpha: odpA; 2-oxoisovalerate dehydrogenase E1 component subunit beta: USA300HOU_1518.
  L-Alanine <=> Pyruvate. L-Alanine + NAD+ + H2O <=> Pyruvate + Ammonia + NADH + H+ (R00396, EC 1.4.1.1). Catalysed by alanine dehydrogenase: ald1 (USA300HOU_1376), ald (USA300HOU_1696).
  L-Alanine <=> D-Alanine (R00401, EC 5.1.1.1). Catalysed by alanine racemase: alr1 (USA300HOU_1334), alr2 (USA300HOU_2065).
  2,3-Dihydroxytoluene <=> 2-Hydroxy-6-keto-2,4-heptadienoate. 2,3-Dihydroxytoluene + Oxygen <=> 2-Hydroxy-6-keto-2,4-heptadienoate (R04089, EC 1.13.11.2). Catalysed by catechol 2,3-dioxygenase: USA300HOU_1131, USA300HOU_2511.
  Formate <=> CO2. Formate + NAD+ <=> H+ + CO2 + NADH (R00519, EC 1.17.1.9). Catalysed by formate dehydrogenase: fdh (USA300HOU_0190); formate dehydrogenase major subunit: USA300HOU_2291.
  L-Citrulline <=> L-Arginine. L-Arginine + H2O <=> L-Citrulline + Ammonia (R00552, EC 3.5.3.6). Catalysed by arginine deiminase: arcA1 (USA300HOU_0070), arcA3 (USA300HOU_2635).
  N(omega)-Hydroxyarginine <=> Nitric oxide. 2 N(omega)-Hydroxyarginine + Reduced flavodoxin + 2 Oxygen <=> 2 L-Citrulline + 2 Nitric oxide + Oxidized flavodoxin + 2 H2O (R11713, EC 1.14.14.47). Catalysed by nitric-oxide synthase, bacterial: USA300HOU_1916.
  D-Arginine <=> 5-Guanidino-2-oxopentanoate. D-Arginine + 2-Oxo acid <=> 5-Guanidino-2-oxopentanoate + D-Amino acid (R02924, EC 2.6.1.21). Catalysed by D-alanine transaminase: daaA.
  L-Arginine <=> N(omega)-Hydroxyarginine. 2 L-Arginine + 2 Reduced flavodoxin + 2 Oxygen <=> 2 N(omega)-Hydroxyarginine + 2 Oxidized flavodoxin + 2 H2O (R11712, EC 1.14.14.47). Catalysed by nitric-oxide synthase, bacterial: USA300HOU_1916.
  L-Citrulline <=> L-Arginine. 2 L-Arginine + 3 Reduced flavodoxin + 4 Oxygen <=> 2 L-Citrulline + 2 Nitric oxide + 3 Oxidized flavodoxin + 4 H2O (R11711, EC 1.14.14.47). Catalysed by nitric-oxide synthase, bacterial: USA300HOU_1916.
  Indole <=> L-Tryptophan. L-Serine + Indole <=> L-Tryptophan + H2O (R00674, EC 4.2.1.20). Catalysed by tryptophan synthase alpha chain: trpA; tryptophan synthase beta chain: trpB.
  Pyridoxamine phosphate <=> Pyridoxamine. ATP + Pyridoxamine <=> ADP + Pyridoxamine phosphate (R02493, EC 2.7.1.35). Catalysed by pyridoxine kinase: thiD.
  D-Gluconic acid <=> 6-Phospho-D-gluconate. ATP + D-Gluconic acid <=> ADP + 6-Phospho-D-gluconate (R01737, EC 2.7.1.12). Catalysed by gluconokinase: gntK (USA300HOU_2493).
  O-Phospho-L-serine <=> L-Cysteine. O-Phospho-L-serine + Hydrogen sulfide <=> L-Cysteine + Orthophosphate (R07274, EC 2.5.1.47). Catalysed by cysteine synthase: cysK.
  Thymine <=> Thymidine. Thymidine + Orthophosphate <=> Thymine + 2-Deoxy-D-ribose 1-phosphate (R01570, EC 2.4.2.2). Catalysed by pyrimidine-nucleoside phosphorylase: pdp.
  Thymidine <=> dTMP. ATP + Thymidine <=> ADP + dTMP (R01567, EC 2.7.1.21). Catalysed by thymidine kinase: tdk (USA300HOU_2107).
  7,8-Diaminononanoate <=> 8-Amino-7-(carboxyamino)nonanoate. 7,8-Diaminononanoate + CO2 <=> 8-Amino-7-(carboxyamino)nonanoate (R12933, EC 6.3.3.3). Catalysed by dethiobiotin synthetase: bioD.
  3-Hydroxypimeloyl-CoA <=> 3-Oxopimeloyl-CoA. 3-Hydroxypimeloyl-CoA + NAD+ <=> 3-Oxopimeloyl-CoA + NADH + H+ (R05305, EC 1.1.1.35). Catalysed by 3-hydroxyacyl-CoA dehydrogenase: USA300HOU_0241.
  3-Oxopimeloyl-CoA <=> Glutaryl-CoA. 3-Oxopimeloyl-CoA + CoA <=> Glutaryl-CoA + Acetyl-CoA (R05586, EC 2.3.1.16). Catalysed by acetyl-CoA acyltransferase: USA300HOU_0240.
  Biotin <=> Biotinyl-5'-AMP. ATP + Biotin <=> Diphosphate + Biotinyl-5'-AMP (R01074, EC 6.3.4.15). Catalysed by BirA family transcriptional regulator, biotin operon repressor / biotin---[acetyl-CoA-carboxylase] ligase: birA (USA300HOU_1394).
  Biotinyl-5'-AMP <=> Holo-[carboxylase]. Biotinyl-5'-AMP + Apo-[carboxylase] <=> AMP + Holo-[carboxylase] (R05145, EC 6.3.4.15). Catalysed by BirA family transcriptional regulator, biotin operon repressor / biotin---[acetyl-CoA-carboxylase] ligase: birA.
  Urea <=> HCO3-. Urea + 2 H2O <=> HCO3- + 2 Ammonia (R13420, EC 3.5.1.5). Catalysed by urease subunit alpha: ureC (USA300HOU_2271); urease subunit beta: ureB (USA300HOU_2270); urease subunit gamma: ureA (USA300HOU_2269).
  Maltose <=> D-Glucose. Maltose + H2O <=> 2 D-Glucose (R00028, EC 3.2.1.20). Catalysed by alpha-glucosidase: malA.
  Tetrahydrobiopterin <=> 7,8-Dihydrobiopterin. Tetrahydrobiopterin + NADP+ <=> 7,8-Dihydrobiopterin + NADPH + H+ (R11765, EC 1.5.1.3). Catalysed by dihydrofolate reductase: dfrB.
  N-Acetylneuraminate <=> N-Acetyl-D-mannosamine. N-Acetylneuraminate <=> N-Acetyl-D-mannosamine + Pyruvate (R01811, EC 4.1.3.3). Catalysed by N-acetylneuraminate lyase: nanA (USA300HOU_0335).
  Reduced FMN <=> FMN. Reduced FMN + NADP+ <=> FMN + NADPH + H+ (R05706, EC 1.5.1.38). Catalysed by FMN reductase: USA300HOU_0360; FMN reductase (NADPH): USA300HOU_0405.
  L-Ribulose 5-phosphate <=> L-Ribulose. ATP + L-Ribulose <=> ADP + L-Ribulose 5-phosphate (R02439, EC 2.7.1.16). Catalysed by L-ribulokinase: araB.
  Molybdoenzyme molybdenum cofactor <=> Guanylyl molybdenum cofactor. Molybdoenzyme molybdenum cofactor + GTP <=> Guanylyl molybdenum cofactor + Diphosphate (R11581, EC 2.7.7.77). Catalysed by molybdenum cofactor guanylyltransferase: mobA (USA300HOU_2251).
  5-Oxoproline <=> L-Glutamate. ATP + 5-Oxoproline + 2 H2O <=> ADP + Orthophosphate + L-Glutamate (R00251, EC 3.5.2.9). Catalysed by 5-oxoprolinase (ATP-hydrolysing) subunit A: USA300HOU_1605.
  Propanoate <=> Propanoyl-CoA. ATP + Propanoate + CoA <=> AMP + Diphosphate + Propanoyl-CoA (R00925, EC 6.2.1.1). Catalysed by acetyl-CoA synthetase: acsA1, acsA2.
  Propanoate <=> Propanoyl-CoA. Acetyl-CoA + Propanoate <=> Acetate + Propanoyl-CoA (R00928, EC 2.8.3.1). Catalysed by propionate CoA-transferase: USA300HOU_0244.
  Propanoate <=> Propanoyl phosphate. ATP + Propanoate <=> ADP + Propanoyl phosphate (R01353, EC 2.7.2.1). Catalysed by acetate kinase: ackA.
  D-Tagatose 6-phosphate <=> D-Tagatose 1,6-bisphosphate. D-Tagatose 6-phosphate + ATP <=> D-Tagatose 1,6-bisphosphate + ADP (R03236, EC 2.7.1.11, 2.7.1.144). Catalysed by 6-phosphofructokinase 1: pfkA; tagatose 6-phosphate kinase: lacC (USA300HOU_2186).
  D-Tagatose 1,6-bisphosphate <=> D-Glyceraldehyde 3-phosphate. D-Tagatose 1,6-bisphosphate <=> Glycerone phosphate + D-Glyceraldehyde 3-phosphate (R01069, EC 4.1.2.40). Catalysed by tagatose 1,6-diphosphate aldolase: lacD (USA300HOU_2185).
  D-Tagatose 6-phosphate <=> D-Tagatose 1,6-bisphosphate. CTP + D-Tagatose 6-phosphate <=> CDP + D-Tagatose 1,6-bisphosphate (R03237, EC 2.7.1.11). Catalysed by 6-phosphofructokinase 1: pfkA.
  D-Tagatose 6-phosphate <=> D-Tagatose 1,6-bisphosphate. UTP + D-Tagatose 6-phosphate <=> UDP + D-Tagatose 1,6-bisphosphate (R03238, EC 2.7.1.11). Catalysed by 6-phosphofructokinase 1: pfkA.
  D-Tagatose 6-phosphate <=> D-Tagatose 1,6-bisphosphate. ITP + D-Tagatose 6-phosphate <=> IDP + D-Tagatose 1,6-bisphosphate (R03239, EC 2.7.1.11). Catalysed by 6-phosphofructokinase 1: pfkA.
  myo-Inositol 4-phosphate <=> myo-Inositol. myo-Inositol 4-phosphate + H2O <=> myo-Inositol + Orthophosphate (R01186, EC 3.1.3.25). Catalysed by myo-inositol-1(or 4)-monophosphatase: suhB.
  Glycerone <=> Glycerone phosphate. Phosphoenolpyruvate + Glycerone <=> Pyruvate + Glycerone phosphate (R01012, EC 2.7.1.121). Catalysed by phosphoenolpyruvate---glycerone phosphotransferase subunit DhaK: USA300HOU_0671; phosphoenolpyruvate---glycerone phosphotransferase subunit DhaL: USA300HOU_0672; phosphoenolpyruvate---glycerone phosphotransferase subunit DhaM: USA300HOU_0673.
  4-Aminobutyraldehyde <=> 4-Aminobutanoate. 4-Aminobutyraldehyde + NADP+ + H2O <=> 4-Aminobutanoate + NADPH + H+ (R01986, EC 1.2.1.3). Catalysed by aldehyde dehydrogenase (NAD+): aldH2, aldA.
  4-Aminobutyraldehyde <=> 4-Aminobutanoate. 4-Aminobutyraldehyde + NAD+ + H2O <=> 4-Aminobutanoate + NADH + H+ (R02549, EC 1.2.1.3). Catalysed by aldehyde dehydrogenase (NAD+): aldH2, aldA.
